Path2Models BMID000000141257: Steroid degradation
Organism: Bacillus thuringiensis (strain BMB171)
6 reactions.
The model assigns no subsystems; reactions are grouped by the KEGG pathway of their KEGG reaction, so a group may be only a fragment of its pathway. Arrows are two-way because the pipeline did not curate directions.

reaction | equation | compartment | EC | gene rule | PMID
MNXR61251_i: 4,5:9,10-diseco-3-hydroxy-5,9,17-trioxoandrosta-1(10),2-diene-4-oate hydrolase ( (2Z,4Z)-2-hydroxyhexa-2,4-dienoate-forming) | H2O + 3-Hydroxy-5,9,17-trioxo-4,5:9,10-disecoandrosta-1(10),2-dien-4-oate <=> H(+) + 2-Hydroxy-cis-hex-2,4-dienoate + 9,17-dioxo-1,2,3,4,10,19-hexanorandrostan-5-oate | intracellular | 3.7.1.17 | - | -
MNXR56775_i: 3,4-Dihydroxy-9,10-secoandrosta-1,3,5(10)-triene-9,17-dione:oxygen 4,5-oxidoreductase (decyclizing) | H(+) + 3-Hydroxy-5,9,17-trioxo-4,5:9,10-disecoandrosta-1(10),2-dien-4-oate <=> 3,4-dihydroxy-9,10-secoandrosta-1,3,5(10)-triene-9,17-dione + dioxygen | intracellular | 1.13.11.25 | - | -
MNXR61233_i: 3-hydroxy-9,10-secoandrosta-1,3,5(10)-triene-9,17-dione,FMNH2:oxygen oxidoreductase | H(+) + H2O + 3,4-dihydroxy-9,10-secoandrosta-1,3,5(10)-triene-9,17-dione + flavin mononucleotide <=> FMNH2 + dioxygen + 3-hydroxy-9,10-secoandrosta-1,3,5(10)-triene-9,17-dione | intracellular | 1.14.14.12 | - | -
MNXR19078_i: R09885 | 3-hydroxy-9,10-secoandrosta-1,3,5(10)-triene-9,17-dione <=> 9alpha-hydroxyandrosta-1,4-diene-3,17-dione | intracellular | - | - | -
MNXR19062_i: androsta-1,4-diene-3,17-dione,NADH:oxygen oxidoreductase (9alpha-hydroxylating) | H2O + 9alpha-hydroxyandrosta-1,4-diene-3,17-dione + NAD(+) <=> H(+) + NADH(2-) + androsta-1,4-diene-3,17-dione + dioxygen | intracellular | 1.14.13.142 | - | -
MNXR58216_i: androstenedione:acceptor Delta1-oxidoreductase | androstenedione + an oxidized electron acceptor <=> AH2 + androsta-1,4-diene-3,17-dione | intracellular | 1.3.99.4 | - | -